Beta-alanine metabolism in Escherichia coli O104 H4 str Ec11 4986
Subsystem of AGORA2 Escherichia coli O104 H4 str Ec11 4986, a genome-scale metabolic model of Escherichia coli O104 H4 str Ec11 4986, version 2.01. It holds 8 reactions and 19 genes.

1. Aminobutyraldehyde Dehydrogenase (ABUTD), EC 1.2.1.-, 1.2.1.19, 1.2.1.3
   4-Aminobutanal + H2O + NAD+ -> 4-Aminobutanoate + 2 H+ + NADH  (cytosol)
   Genes: (WP_001075711.1 or WP_000153502.1 or WP_000183978.1 or WP_000115944.1) or AK819_RS05135 or (WP_000799956.1 or AK819_RS16835 or WP_001289162.1) or AK819_RS04990

2. 4-Aminobutyraldehyde:nad[c]+ oxidoreductase (ABUTR), EC 1.2.1.3
   4-Aminobutanal + H2O + NADP+ <-> 4-Aminobutanoate + 2 H+ + NADPH  (cytosol)
   Genes: WP_001075711.1 or WP_000153502.1 or WP_000183978.1 or WP_000115944.1

3. Aspartate 1-Decarboxylase (ASP1DC), EC 4.1.1.11, 4.1.1.15
   L-aspartate + H+ -> beta-alanine + CO2  (cytosol)
   Genes: 1240762.3.4659.peg

4. beta-Alanyl-N(pai)-methyl-L-histidine hydrolase (BAMHH)
   Anserine + H2O <-> 3-Methylhistidine + beta-alanine  (cytosol)
   Genes: WP_000444561.1

5. N-(D-1-carboxyethyl)-beta-alanine:NAD+ oxidoreductase(beta-alanine-forming) (CEBALAOR)
   beta-Alanopine + H2O + NAD+ <-> beta-alanine + H+ + NADH + Pyruvate  (cytosol)
   Genes: AK819_RS18255 or AK819_RS22985 or WP_000624375.1

6. N-Acetyl-beta-alanine amidohydrolase (NABALAAH)
   H2O + N-Acetyl-beta-alanine <-> Acetate + beta-alanine  (cytosol)
   Genes: AK819_RS26130 or WP_000271147.1 or WP_001307408.1

7. beta-Alanyl-CoA cmmonia-lyase (BACOAAL)
   beta-Alanyl-CoA <-> H+ + Ammonium + acryloyl-CoA(4-)  (cytosol)
   Genes: AK819_RS20125 or WP_001230081.1

8. Beta-Aminopropion Aldehyde:NAD+ Oxidoreductase (BAMPPALDOX)
   beta-Aminopropion aldehyde + H2O + NAD+ -> beta-alanine + 2 H+ + NADH  (cytosol)
   Genes: (WP_000115944.1 or WP_000183978.1 or WP_000153502.1 or WP_001075711.1) or AK819_RS04990